A KEGG organism pathway
Organism: Mesorhizobium sp. J8 (Prokaryotes > Bacteria > Alphaproteobacteria > Mesorhizobium)
Projected from a reference pathway through KEGG orthologs, so not all of it need apply to this organism.

Interactions and regulation (reference wiring, genes placed by orthology):
Key: -> activation, -| inhibition, => induced expression, =| repressed expression, --- binding, -+- dissociation, ..> indirect effect, -/- lost interaction, ... state change.
MJ8_38320 [oxa] -| beta-Lactam antibiotics
beta-Lactam antibiotics -| MJ8_20790 [mrcA]/MJ8_32140 [mrcA]/MJ8_55290 [mrcA]; MJ8_42790 [ftsI]; the complex of MJ8_18370 [acrB] group (MJ8_18370 [acrB], MJ8_38540 [acrB], MJ8_47110 [acrB], MJ8_58070 [acrB]) + MJ8_18360 [acrA] group (MJ8_18360 [acrA], MJ8_38530 [acrA], MJ8_47100 [acrA], MJ8_58060 [acrA]) + MJ8_39060 [tolC]
beta-Lactam antibiotics -> MJ8_20370 [oppA] group (MJ8_20370 [oppA], MJ8_20380 [oppB], MJ8_20390 [oppC], MJ8_20400 [oppF]) (indirect effect)
MJ8_20370 [oppA] group -> MJ8_38940 [nagZ] (indirect effect)

Genes:
MJ8_38940: beta-hexosaminidase [K01207; EC 3.2.1.52]
MJ8_18360: multidrug resistance protein MdtA [K03585]
MJ8_38530: multidrug efflux pump subunit AcrA [K03585]
MJ8_47100: multidrug resistance protein MdtA [K03585]
MJ8_58060: multidrug resistance protein MdtA [K03585]
MJ8_42790: putative peptidoglycan D,D-transpeptidase FtsI [K03587; EC 3.4.16.4]
MJ8_20790: penicillin-binding protein 1A [K05366; EC 2.4.99.28, 3.4.16.4]
MJ8_32140: penicillin-binding protein 1A [K05366; EC 2.4.99.28, 3.4.16.4]
MJ8_55290: penicillin-binding protein 2D [K05366; EC 2.4.99.28, 3.4.16.4]
MJ8_20400: glutathione import ATP-binding protein GsiA [K10823, K15583]
MJ8_39060: outer membrane efflux protein BepC [K12340]
MJ8_20370: periplasmic oligopeptide-binding protein [K15580]
MJ8_20380: oligopeptide transport system permease protein OppB [K15581]
MJ8_20390: oligopeptide transport system permease protein OppC [K15582]
MJ8_38320: beta-lactamase OXA-18 [K17838; EC 3.5.2.6]
MJ8_18370: efflux pump membrane transporter BepE [K18138]
MJ8_38540: multidrug efflux pump subunit AcrB [K18138]
MJ8_47110: multidrug resistance protein MdtC [K18138]
MJ8_58070: efflux pump membrane transporter BepE [K18138]

This pathway is beta-Lactam resistance - Mesorhizobium sp. J8.
KEGG pathway mesj01501
Class: Human Diseases > Drug resistance: antimicrobial

The beta-lactam antibiotics are the most widely used group of antibiotics, which exert their effect by interfering with the structural crosslinking of peptidoglycans in bacterial cell walls. Over the past decades, a rapid increase in the number of beta-lactam-resistant clinical isolates is observed. Bacterial resistance to beta-lactam antibiotics can be achieved by any of the following strategies: producing inactivating enzymes called beta-lactamases, altering the beta-lactam targets of penicillin-binding proteins (PBPs), reducing transport of beta-lactams into the periplasmic space via changes in porins, and using the mechanisms for exclusion of beta-lactams by way of efflux pumps. Resistance may result from intrinsic properties of organisms, through gene mutations, and through plasmid- and transposon-specified genes.
